AGORA2 Pseudomonas aeruginosa DK2: Butanoate metabolism
Organism: Pseudomonas aeruginosa DK2
11 reactions and 24 genes.
Reactions are grouped by the subsystem they have in other AGORA2 strains.

1. acyl-CoA dehydrogenase (hexanoyl-CoA), EC 1.3.8.1
   H+ + trans-Hex-2-enoyl-CoA + NADH ⇌ Hexanoyl-CoA (n-C6:0CoA) + NAD+  (cytoplasm)
   Genes: PADK2_RS11745 or PADK2_RS10435 or PADK2_RS13665 or PADK2_RS18030 or PADK2_RS15565

2. (R)-3-Hydroxybutanoate:NAD+ oxidoreductase, EC 1.1.1.30
   (R)-3-hydroxybutyrate + NAD+ ⇌ Acetoacetate + H+ + NADH  (cytoplasm)
   Genes: PADK2_RS15625 or WP_003113501.1

3. glutaryl-CoA dehydrogenase, EC 1.3.8.6
   FAD + glutaryl-CoA(5-) + H+ → crotonoyl-CoA(4-) + CO2 + FADH2  (cytoplasm)
   Genes: WP_003084682.1 or PADK2_RS02260

4. acyl-CoA dehydrogenase (butanoyl-CoA), EC 1.3.8.1
   crotonoyl-CoA(4-) + H+ + NADH ⇌ Butanoyl-CoA + NAD+  (cytoplasm)
   Genes: PADK2_RS10435 or PADK2_RS11745 or PADK2_RS13665 or PADK2_RS15565 or PADK2_RS18030 or PADK2_RS12530 or WP_003114543.1 or PADK2_RS26385 or PADK2_RS23055 or PADK2_RS17540

5. acyl-CoA dehydrogenase (butanoyl-CoA)
   Butanoyl-CoA + FAD → crotonoyl-CoA(4-) + FADH2  (cytoplasm)

6. Hydroxymethylglutaryl-CoA lyase, EC 4.1.3.4
   Hydroxymethylglutaryl-CoA → Acetoacetate + Acetyl-CoA  (cytoplasm)
   Genes: WP_003117340.1 or PADK2_RS15585

7. Acetyl-CoA:butyrate-CoA transferase, EC 2.8.3.8
   Acetyl-CoA + Butyrate → Acetate + Butanoyl-CoA  (cytoplasm)

8. acetoacetyl-CoA reductase reversible
   Acetoacetyl-CoA + H+ + NADPH → (S)-3-hydroxybutanoyl-CoA(4-) + NADP+  (cytoplasm)
   Genes: PADK2_RS17555 or WP_003117176.1 or PADK2_RS28665 or PADK2_RS17555 or PADK2_RS28665 or WP_003117176.1

9. (S)-3-Hydroxybutanoyl-coa[c] 3-epimerase, EC 5.1.2.3
   (S)-3-hydroxybutanoyl-CoA(4-) ⇌ (R)-3-hydroxybutanoyl-CoA(4-)  (cytoplasm)
   Genes: PADK2_RS27460 or PADK2_RS09360 or PADK2_RS16995 or PADK2_RS27460 or PADK2_RS16995 or PADK2_RS09360

10. succinate-semialdehyde dehydrogenase (NAD), reversible, EC 1.2.1.16, 1.2.1.24
   H2O + NAD+ + Succinic semialdehyde ⇌ 2 H+ + NADH + Succinate  (cytoplasm)
   Genes: PADK2_RS27230 or WP_003116510.1

11. succinate-semialdehyde dehydrogenase (NADP), reversible, EC 1.2.1.16
   H2O + NADP+ + Succinic semialdehyde ⇌ 2 H+ + NADPH + Succinate  (cytoplasm)
   Genes: PADK2_RS27230

Genes: PADK2_RS27460, PADK2_RS09360, PADK2_RS16995, PADK2_RS10435, PADK2_RS11745, PADK2_RS13665, PADK2_RS15565, PADK2_RS18030, PADK2_RS12530, WP_003114543.1, PADK2_RS26385, PADK2_RS23055, PADK2_RS17540, PADK2_RS15625, WP_003113501.1, WP_003084682.1, PADK2_RS02260, WP_003117340.1, PADK2_RS15585, PADK2_RS17555, WP_003117176.1, PADK2_RS28665, PADK2_RS27230, WP_003116510.1